One subsystem of Lactobacillus plantarum strain 1 (Tjmoutinho/Lactobacillus), a genome-scale metabolic model of Lactiplantibacillus plantarum: 6 reactions and 5 genes.
The model file names no subsystems; reactions are grouped by the subsystem or pathway that their identifiers have in BiGG, VMH, KEGG or MetaCyc, so a group may be only a fragment of its pathway.

1. chenodeoxycholoyltaurine amidohydrolase, EC 3.5.1.24, 3.5.1.74
   H2O + Taurochenodeoxycholate <-> Taurine + Chenodiol  (cytosol)
   Genes: 1590_._240_._peg_._1757

2. Taurocholate amidohydrolase, EC 3.5.1.24
   H2O + Taurocholate <-> Taurine + Cholate  (cytosol)
   Genes: 1590_._240_._peg_._1757

3. Glycocholate amidohydrolase, EC 3.5.1.24
   H2O + Glycocholate <-> Glycine + Cholate  (cytosol)
   Genes: 1590_._240_._peg_._1757

4. Glycochenodeoxycholate amidohydrolase, EC 3.5.1.24
   H2O + Glycochenodeoxycholate <-> Glycine + Chenodiol  (cytosol)
   Genes: 1590_._240_._peg_._1757

5. 3alpha,7alpha,12alpha-trihydroxy-5beta-cholanoyl-CoA:propanoyl-CoA C-acyltransferase, EC 2.3.1.176
   Propionyl-CoA + Choloyl-CoA <-> CoA + 3alpha,7alpha,12alpha-Trihydroxy-5beta-24-oxocholestanoyl-CoA  (cytosol)
   Genes: 1590_._240_._peg_._1715 or 1590_._240_._peg_._1868 or 1590_._240_._peg_._2381 or 1590_._240_._peg_._354

6. Propanoyl-CoA:acetyl-CoA C-acyltransferase, EC 2.3.1.176
   Propionyl-CoA + Chenodeoxycholoyl-CoA <-> CoA + 3alpha,7alpha-Dihydroxy-5beta-24-oxocholestanoyl-CoA  (cytosol)
   Genes: 1590_._240_._peg_._1715 or 1590_._240_._peg_._1868 or 1590_._240_._peg_._2381 or 1590_._240_._peg_._354

Subsystem: Primary bile acid biosynthesis